JX_bin_40_pep (JianfengLiu1/Biohydrogen_GEMs_iMeta): Alanine and Aspartate Metabolism
Organism: an organism or community that the file does not name
3 reactions and 4 genes.
The model file names no subsystems; reactions are grouped by the subsystem or pathway that their identifiers have in BiGG, VMH, KEGG or MetaCyc, so a group may be only a fragment of its pathway.

1. Alanine racemase, EC 5.1.1.1
   L-Alanine <=> D-Alanine  (cytosol)
   Genes: JX_bin_40_GM000761 or JX_bin_40_GM000998

2. Asparagine synthetase, EC 6.3.1.1, 6.3.5.4
   L-Aspartate + ATP + Ammonium => AMP + L-Asparagine + H+ + Diphosphate  (cytosol)
   Genes: JX_bin_40_GM000803

3. Aspartate transaminase, EC 2.6.1.1
   2-Oxoglutarate + L-Aspartate <=> L-Glutamate + Oxaloacetate  (cytosol)
   Genes: JX_bin_40_GM000440